One subsystem of Lactobacillus sp. UBA5815 (Tjmoutinho/Lactobacillus), a genome-scale metabolic model of Lactobacillus sp. UBA5815: 4 reactions and 4 genes.
The model file names no subsystems; reactions are grouped by the subsystem or pathway that their identifiers have in BiGG, VMH, KEGG or MetaCyc, so a group may be only a fragment of its pathway.

reaction | equation | compartment | EC | gene rule | PMID
ATP:(R)-glycerate 3-phosphotransferase | ATP + Glycerate <-> ADP + H+ + 3-Phosphoglycerate | cytosol | 2.7.1.31 | 1946731_._3_._peg_._556 or 1946731_._3_._peg_._255 | -
3-Phospho-D-glycerate:NAD+ 2-oxidoreductase | NAD + 3-Phosphoglycerate <-> NADH + H+ + 3-Phosphonooxypyruvate | cytosol | 1.1.1.95 | 1946731_._3_._peg_._89 | -
rxn12191 | NADP + Choline <-> NADPH + H+ + Betaine aldehyde | cytosol | 1.1.1.-, 1.1.1.1 | 1946731_._3_._peg_._33 | -
choline dehydrogenase | NAD + Choline <-> NADH + H+ + Betaine aldehyde | cytosol | 1.1.1.1 | 1946731_._3_._peg_._33 | -

Genes: 1946731_._3_._peg_._556, 1946731_._3_._peg_._255, 1946731_._3_._peg_._33, 1946731_._3_._peg_._89

Subsystem: Glycine, serine and threonine metabolism